Teichoic acid biosynthesis - Pseudoalteromonas sp. MM1
KEGG pathway psmm00552
Organism: Pseudoalteromonas sp. MM1 (Prokaryotes > Bacteria > other Gammaproteobacteria > Pseudoalteromonas)
The steps and any description are KEGG's general ones. This genome's genes are matched to them by orthology.
Class: Metabolism > Glycan biosynthesis and metabolism

## Reactions
  Choline => Choline phosphate. ATP + Choline <=> ADP + Choline phosphate (R01021, EC 2.7.1.32). Catalysed by choline kinase: PspMM1_06810.
  di-trans,poly-cis-Undecaprenyl diphosphate => di-trans,poly-cis-Undecaprenyl phosphate. di-trans,poly-cis-Undecaprenyl diphosphate + H2O <=> di-trans,poly-cis-Undecaprenyl phosphate + Orthophosphate (R05627, EC 3.6.1.27). Catalysed by undecaprenyl-diphosphatase: uppP (PspMM1_08070); undecaprenyl-diphosphatase: PspMM1_03090.
  UDP-N-acetyl-alpha-D-glucosamine => UDP-2-acetamido-4-dehydro-2,6-dideoxyglucose. UDP-N-acetyl-alpha-D-glucosamine <=> UDP-2-acetamido-4-dehydro-2,6-dideoxyglucose + H2O (R10266, EC 4.2.1.135). Catalysed by UDP-N-acetylglucosamine 4,6-dehydratase: wbfY (PspMM1_04460).
